One subsystem of FNEB6-bin-10_model_KBase_model (celawson87/reverseEcology), a genome-scale metabolic model of an organism or community that the file does not name: 7 reactions and 5 genes.
The model file names no subsystems; reactions are grouped by the subsystem or pathway that their identifiers have in BiGG, VMH, KEGG or MetaCyc, so a group may be only a fragment of its pathway.

1. UDP N acetylmuramoyl L alanyl D glutamate L lysine gamma ligase ADP forming, EC 6.3.2.7
   ATP + L-Lysine + UDP-N-acetylmuramoyl-L-alanyl-D-glutamate <=> ADP + Phosphate + H+ + UDP-N-acetylmuramoyl-L-alanyl-D-glutamyl-L-lysine  (cytosol_0)
   Genes: FNEB6-bin-10.genome.CDS.11400

2. Undecaprenyl-diphosphate phosphohydrolase, EC 3.6.1.27
   H2O + Bactoprenyl diphosphate => Phosphate + 2 H+ + Undecaprenylphosphate  (cytosol_0)
   Genes: FNEB6-bin-10.genome.CDS.13803

3. UDPMurAcoyl L Ala D gamma Glu L Lys D Ala D Ala undecaprenyl phosphate phospho N acetylmuramoyl pentapeptide transferase, EC 2.7.8.13
   Undecaprenylphosphate + UDPMurAc(oyl-L-Ala-D-gamma-Glu-L-Lys-D-Ala-D-Ala) <=> UMP + MurAc(oyl-L-Ala-D-gamma-Glu-L-Lys-D-Ala-D-Ala)-diphospho- undecaprenol  (cytosol_0)
   Genes: FNEB6-bin-10.genome.CDS.8034

4. UDP N acetylmuramoyl L alanyl gamma D glutamyl meso 2 6 diaminopimeloyl D alanyl D alanine undecaprenyl phosphate phospho N acetylmuramoyl pentapeptide transferase, EC 2.7.8.13
   Undecaprenylphosphate + UDP-N-acetylmuramoyl-L-alanyl-D-glutamyl-6-carboxy-L-lysyl-D-alanyl- D-alanine <=> UMP + Undecaprenyl-diphospho-N-acetylmuramoyl-L-alanyl-D-glutamyl-meso-2-6-diaminopimeloyl-D-alanyl-D-alanine  (cytosol_0)
   Genes: FNEB6-bin-10.genome.CDS.8034

5. UDP N acetyl D glucosamine undecaprenyl diphospho N acetylmuramoyl L alanyl gamma D glutamyl meso 2 6 diaminopimeloyl D alanyl D alanine 4 beta N acetylglucosaminlytransferase, EC 2.4.1.227
   UDP-N-acetylglucosamine + Undecaprenyl-diphospho-N-acetylmuramoyl-L-alanyl-D-glutamyl-meso-2-6-diaminopimeloyl-D-alanyl-D-alanine <=> UDP + Undecaprenyl-diphospho-N-acetylmuramoyl--N-acetylglucosamine-L-ala-D-glu-meso-2-6-diaminopimeloyl-D-ala-D-ala  (cytosol_0)
   Genes: FNEB6-bin-10.genome.CDS.8038

6. UDP N acetyl D glucosamine N acetyl alpha D muramyloyl L Ala gamma D Glu L Lys D Ala D Ala diphosphoundecaprenol 4 beta N acetylglucosaminlytransferase, EC 2.4.1.227
   UDP-N-acetylglucosamine + MurAc(oyl-L-Ala-D-gamma-Glu-L-Lys-D-Ala-D-Ala)-diphospho- undecaprenol <=> UDP + Undecaprenyl-diphospho-N-acetylmuramoyl-(N-acetylglucosamine)-L-alanyl-gamma-D-glutamyl-L-lysyl-D-alanyl-D-alanine  (cytosol_0)
   Genes: FNEB6-bin-10.genome.CDS.8038

7. Undecaprenyl diphospho N acetylmuramoyl N acetylglucosamine L alanyl gamma D glutamyl L lysyl D alanyl D alanine ammonia ligase ADP forming, EC 6.3.5.-
   ATP + NH3 + Undecaprenyl-diphospho-N-acetylmuramoyl-(N-acetylglucosamine)-L-alanyl-gamma-D-glutamyl-L-lysyl-D-alanyl-D-alanine => ADP + Phosphate + H+ + Undecaprenyl-diphospho-N-acetylmuramoyl-(N-acetylglucosamine)-L-alanyl-D-isoglutaminyl-L-lysyl-D-alanyl-D-alanine  (cytosol_0)
   Genes: FNEB6-bin-10.genome.CDS.9167

Genes: FNEB6-bin-10.genome.CDS.8038, FNEB6-bin-10.genome.CDS.8034, FNEB6-bin-10.genome.CDS.11400, FNEB6-bin-10.genome.CDS.9167, FNEB6-bin-10.genome.CDS.13803

Subsystem: Peptidoglycan biosynthesis